AGORA 1.03 Lactobacillus plantarum WCFS1: Transport, extracellular (part 2 of 2)
Organism: Lactobacillus plantarum WCFS1
165 reactions and 162 genes.

reaction | equation | compartment | EC | gene rule | PMID
Glycyl-L-proline transport via ABC system | ATP [cytosol] + Glycylproline [extracellular space] + H2O [cytosol] -> ADP [cytosol] + Glycylproline [cytosol] + H+ [cytosol] + phosphate [cytosol] | several | - | (220668.9.peg.1071 and 220668.9.peg.1073 and 220668.9.peg.1074 and 220668.9.peg.1075) or 220668.9.peg.16 or (220668.9.peg.164 and 220668.9.peg.165) or 220668.9.peg.3078 or 220668.9.peg.661 or 220668.9.peg.75 | -
Glycyl-L-tyrosine transport via ABC system | ATP [cytosol] + Glycyl-L-tyrosine [extracellular space] + H2O [cytosol] -> ADP [cytosol] + Glycyl-L-tyrosine [cytosol] + H+ [cytosol] + phosphate [cytosol] | several | - | (220668.9.peg.1071 and 220668.9.peg.1073 and 220668.9.peg.1074 and 220668.9.peg.1075) or 220668.9.peg.16 or (220668.9.peg.164 and 220668.9.peg.165) or 220668.9.peg.3078 or 220668.9.peg.661 or 220668.9.peg.75 | -
Glycine Reversible Transport via Proton Symport | Glycine [extracellular space] + H+ [extracellular space] <-> Glycine [cytosol] + H+ [cytosol] | several | - | 220668.9.peg.1529 or 220668.9.peg.1895 or 220668.9.peg.2784 | -
H2O Transport via Diffusion | H2O [extracellular space] <-> H2O [cytosol] | several | - | - | -
h2s transport (diffusion) | Hydrogen sulfide [extracellular space] <-> Hydrogen sulfide [cytosol] | several | - | - | -
hydrogen transport | Hydrogen [cytosol] <-> Hydrogen [extracellular space] | several | - | - | -
Fatty Acid Transport via Diffusion | Hexadecanoate (n-C16:0) [extracellular space] <-> Hexadecanoate (n-C16:0) [cytosol] | several | - | - | -
Mercury (Hg+2) ABC transporter | ATP [cytosol] + H2O [cytosol] + Hg2+ [cytosol] -> ADP [cytosol] + H+ [cytosol] + Hg2+ [extracellular space] + phosphate [cytosol] | several | - | 220668.9.peg.2804 | -
L-histidine reversible transport via proton symport | H+ [extracellular space] + L-histidine [extracellular space] <-> H+ [cytosol] + L-histidine [cytosol] | several | - | - | -
Hypoxanthine Transport | Hypoxanthine [extracellular space] <-> Hypoxanthine [cytosol] | several | - | 220668.9.peg.2268 or 220668.9.peg.721 | -
L-isoleucine transport via ABC system | ATP [cytosol] + H2O [cytosol] + L-isoleucine [extracellular space] -> ADP [cytosol] + H+ [cytosol] + L-isoleucine [cytosol] + phosphate [cytosol] | several | - | 220668.9.peg.2488 and 220668.9.peg.2489 and 220668.9.peg.2490 and 220668.9.peg.2491 and 220668.9.peg.2492 | -
L-isoleucine reversible transport via proton symport | H+ [extracellular space] + L-isoleucine [extracellular space] <-> H+ [cytosol] + L-isoleucine [cytosol] | several | - | 220668.9.peg.1869 or 220668.9.peg.2884 or 220668.9.peg.331 | -
Indole-3-acetate transport in via proton symport reversible | H+ [extracellular space] + indole-3-acetate [extracellular space] <-> H+ [cytosol] + indole-3-acetate [cytosol] | several | - | - | -
Transport of Inositol via Proton Symport | H+ [extracellular space] + myo-inositol [extracellular space] <-> H+ [cytosol] + myo-inositol [cytosol] | several | - | 220668.9.peg.3008 or 220668.9.peg.3013 | -
lactose transport via ABC system (import) | ATP [cytosol] + H2O [cytosol] + Lactose [extracellular space] -> ADP [cytosol] + H+ [cytosol] + Lactose [cytosol] + phosphate [cytosol] | several | - | - | -
L-leucine transport via ABC system | ATP [cytosol] + H2O [cytosol] + L-leucine [extracellular space] -> ADP [cytosol] + H+ [cytosol] + L-leucine [cytosol] + phosphate [cytosol] | several | - | 220668.9.peg.2488 and 220668.9.peg.2489 and 220668.9.peg.2490 and 220668.9.peg.2491 and 220668.9.peg.2492 | -
L-leucine reversible transport via proton symport | H+ [extracellular space] + L-leucine [extracellular space] <-> H+ [cytosol] + L-leucine [cytosol] | several | - | 220668.9.peg.1869 or 220668.9.peg.2884 or 220668.9.peg.331 | -
L-Lactate Reversible Transport via Proton Symport | H+ [extracellular space] + (S)-lactate [extracellular space] <-> H+ [cytosol] + (S)-lactate [cytosol] | several | - | 220668.9.peg.1532 | -
na1[c]/malate symporter | (S)-malate(2-) [extracellular space] + Sodium [extracellular space] <-> (S)-malate(2-) [cytosol] + Sodium [cytosol] | several | - | 220668.9.peg.921 | -
maltohexaose transport via ABC system | ATP [cytosol] + H2O [cytosol] + Maltohexaose [extracellular space] -> ADP [cytosol] + H+ [cytosol] + Maltohexaose [cytosol] + phosphate [cytosol] | several | - | 220668.9.peg.143 and 220668.9.peg.144 and 220668.9.peg.145 and 220668.9.peg.148 | -
Maltotriose transport via ABC system | ATP [cytosol] + H2O [cytosol] + maltotriose [extracellular space] -> ADP [cytosol] + H+ [cytosol] + maltotriose [cytosol] + phosphate [cytosol] | several | 3.6.3 | 220668.9.peg.143 and 220668.9.peg.144 and 220668.9.peg.145 and 220668.9.peg.148 | -
maltose transport via ABC system | ATP [cytosol] + H2O [cytosol] + Maltose [extracellular space] -> ADP [cytosol] + H+ [cytosol] + Maltose [cytosol] + phosphate [cytosol] | several | 3.6.3.19 | (220668.9.peg.143 and 220668.9.peg.144 and 220668.9.peg.145 and 220668.9.peg.148) or 220668.9.peg.3035 or (220668.9.peg.3041 and 220668.9.peg.3042 and 220668.9.peg.3043) | -
L malate transport in via proton symport | H+ [extracellular space] + (S)-malate(2-) [extracellular space] -> H+ [cytosol] + (S)-malate(2-) [cytosol] | several | - | 220668.9.peg.921 | -
mannotriose transport via ABC transporter | ATP [cytosol] + H2O [cytosol] + mannotriose (beta-1,4) [extracellular space] -> ADP [cytosol] + H+ [cytosol] + mannotriose (beta-1,4) [cytosol] + phosphate [cytosol] | several | - | - | -
mannose transport via ABC transporter | ATP [cytosol] + H2O [cytosol] + D-Mannose [extracellular space] -> ADP [cytosol] + H+ [cytosol] + D-Mannose [cytosol] + phosphate [cytosol] | several | - | - | -
D-mannose transport via PEP:Pyr PTS | D-Mannose [extracellular space] + Phosphoenolpyruvate [cytosol] -> D-Mannose 6-phosphate [cytosol] + pyruvate [cytosol] | several | - | (220668.9.peg.1081 and 220668.9.peg.478 and 220668.9.peg.479) or (220668.9.peg.1081 and 220668.9.peg.479 and 220668.9.peg.480 and 220668.9.peg.490 and 220668.9.peg.491) | -
melibiose transport via ABC system (import) | ATP [cytosol] + H2O [cytosol] + Melibiose [extracellular space] -> ADP [cytosol] + H+ [cytosol] + Melibiose [cytosol] + phosphate [cytosol] | several | - | - | -
L-methionyl-L-alanine transport via ABC system | ATP [cytosol] + H2O [cytosol] + L-methionyl-L-alanine [extracellular space] -> ADP [cytosol] + H+ [cytosol] + L-methionyl-L-alanine [cytosol] + phosphate [cytosol] | several | - | (220668.9.peg.1071 and 220668.9.peg.1073 and 220668.9.peg.1074 and 220668.9.peg.1075) or 220668.9.peg.16 or (220668.9.peg.164 and 220668.9.peg.165) or 220668.9.peg.3078 or 220668.9.peg.661 or 220668.9.peg.75 | -
D-methionine transport via ABC system | ATP [cytosol] + H2O [cytosol] + D-Methionine [extracellular space] -> ADP [cytosol] + H+ [cytosol] + D-Methionine [cytosol] + phosphate [cytosol] | several | - | (220668.9.peg.1471 and 220668.9.peg.1472) or (220668.9.peg.1986 and 220668.9.peg.1987) | -
L-methionine S-oxide transport via ABC system | ATP [cytosol] + H2O [cytosol] + L-Methionine Sulfoxide [extracellular space] -> ADP [cytosol] + H+ [cytosol] + L-Methionine Sulfoxide [cytosol] + phosphate [cytosol] | several | - | (220668.9.peg.1471 and 220668.9.peg.1472) or (220668.9.peg.1986 and 220668.9.peg.1987) | -
L-methionine-S-oxide reductase, reversible | L-Methionine Sulfoxide + Reduced thioredoxin <-> H2O + L-methionine + Oxidized thioredoxin | cytosol | - | 220668.9.peg.1128 or 220668.9.peg.1547 or 220668.9.peg.1672 | -
L-methionine R-oxide transport via ABC system | ATP [cytosol] + H2O [cytosol] + L-methionine-R-sulfoxide [extracellular space] -> ADP [cytosol] + H+ [cytosol] + L-methionine-R-sulfoxide [cytosol] + phosphate [cytosol] | several | - | (220668.9.peg.1471 and 220668.9.peg.1472) or (220668.9.peg.1986 and 220668.9.peg.1987) | -
L-methionine transport via ABC system | ATP [cytosol] + H2O [cytosol] + L-methionine [extracellular space] -> ADP [cytosol] + H+ [cytosol] + L-methionine [cytosol] + phosphate [cytosol] | several | - | (220668.9.peg.1471 and 220668.9.peg.1472) or (220668.9.peg.1986 and 220668.9.peg.1987) | -
mannitol transport via PEP:Pyr PTS | D-Mannitol [extracellular space] + Phosphoenolpyruvate [cytosol] -> D-Mannitol 1-phosphate [cytosol] + pyruvate [cytosol] | several | - | 220668.9.peg.1081 and 220668.9.peg.191 and 220668.9.peg.193 | -
manganese transport via ABC system | ATP [cytosol] + H2O [cytosol] + Mn2+ [extracellular space] -> ADP [cytosol] + H+ [cytosol] + Mn2+ [cytosol] + phosphate [cytosol] | several | 3.6.3.35 | 220668.9.peg.927 and 220668.9.peg.928 and 220668.9.peg.929 | -
manganese transport in via proton symport | H+ [extracellular space] + Mn2+ [extracellular space] -> H+ [cytosol] + Mn2+ [cytosol] | several | - | 220668.9.peg.1095 or 220668.9.peg.229 or 220668.9.peg.2497 | -
Transport of Thf, Extracellular | 5-Methyltetrahydrofolate [cytosol] -> 5-Methyltetrahydrofolate [extracellular space] | several | - | - | -
Nicotinic acid transport by proton symport reversible | H+ [cytosol] + Nicotinate [cytosol] <-> H+ [extracellular space] + Nicotinate [extracellular space] | several | - | - | -
sodium transport out via proton antiport | H+ [extracellular space] + Sodium [cytosol] -> H+ [cytosol] + Sodium [extracellular space] | several | - | 220668.9.peg.2190 or 220668.9.peg.2190 or 220668.9.peg.690 or 220668.9.peg.690 | -
Transport of Ammonium ion | Ammonium [extracellular space] <-> Ammonium [cytosol] | several | - | 220668.9.peg.296 | -
NMN permease | NMN [extracellular space] -> NMN [cytosol] | several | - | 220668.9.peg.464 | -
nitrate transport in via proton symport | H+ [extracellular space] + Nitrate [extracellular space] -> H+ [cytosol] + Nitrate [cytosol] | several | - | 220668.9.peg.1243 | -
O2 Transport (Diffusion) | O2 [extracellular space] <-> O2 [cytosol] | several | - | - | -
Fatty Acid Transport via Diffusion | octadecanoate (n-C18:0) [extracellular space] <-> octadecanoate (n-C18:0) [cytosol] | several | - | - | -
Oxalate secretion by diffusion | oxalate(2-) [cytosol] -> oxalate(2-) [extracellular space] | several | - | - | -
Lead (Pb+2) ABC transporter | ATP [cytosol] + H2O [cytosol] + Lead [cytosol] -> ADP [cytosol] + H+ [cytosol] + Lead [extracellular space] + phosphate [cytosol] | several | - | 220668.9.peg.2804 | -
L-phenylalanine reversible transport via proton symport | H+ [extracellular space] + L-phenylalanine [extracellular space] <-> H+ [cytosol] + L-phenylalanine [cytosol] | several | - | - | -
phosphate transport via ABC system | ATP [cytosol] + H2O [cytosol] + phosphate [extracellular space] -> ADP [cytosol] + H+ [cytosol] + 2 phosphate [cytosol] | several | 3.6.3.27 | 220668.9.peg.617 or (220668.9.peg.627 and 220668.9.peg.628 and 220668.9.peg.629 and 220668.9.peg.630 and 220668.9.peg.631) | -
Pantothenate sodium symporter | Sodium [extracellular space] + (R)-Pantothenate [extracellular space] -> Sodium [cytosol] + (R)-Pantothenate [cytosol] | several | - | - | -
L-proline transport via ABC system | ATP [cytosol] + H2O [cytosol] + L-proline [extracellular space] -> ADP [cytosol] + H+ [cytosol] + phosphate [cytosol] + L-proline [cytosol] | several | - | 220668.9.peg.311 and 220668.9.peg.312 | -
Putrescine-ABC transport | ATP [cytosol] + H2O [cytosol] + Putrescine [extracellular space] -> ADP [cytosol] + H+ [cytosol] + phosphate [cytosol] + Putrescine [cytosol] | several | 3.6.3.31 | 220668.9.peg.267 and 220668.9.peg.268 and 220668.9.peg.269 and 220668.9.peg.270 | -
Transport of Pyridoxamine via Diffusion | Pyridoxamine [extracellular space] <-> Pyridoxamine [cytosol] | several | - | - | -
Transport of Pyridoxal | Pyridoxal [extracellular space] <-> Pyridoxal [cytosol] | several | - | - | -
raffinose transport via ABC system (import) | ATP [cytosol] + H2O [cytosol] + Raffinose [extracellular space] -> ADP [cytosol] + H+ [cytosol] + phosphate [cytosol] + Raffinose [cytosol] | several | - | - | -
riboflavin transport in via proton symport reversible | H+ [extracellular space] + Riboflavin [extracellular space] <-> H+ [cytosol] + Riboflavin [cytosol] | several | - | 220668.9.peg.1590 | -
salicin transport via PEP:Pyr PTS | Phosphoenolpyruvate [cytosol] + Salicin [extracellular space] -> pyruvate [cytosol] + Salicin 6-phosphate [cytosol] | several | - | (220668.9.peg.1081 and 220668.9.peg.2621) or (220668.9.peg.1081 and 220668.9.peg.2621) or (220668.9.peg.1081 and 220668.9.peg.2621) or (220668.9.peg.1081 and 220668.9.peg.2698) or (220668.9.peg.1081 and 220668.9.peg.2698) or (220668.9.peg.1081 and 220668.9.peg.2698) or (220668.9.peg.1081 and 220668.9.peg.2928) or (220668.9.peg.1081 and 220668.9.peg.2928) or (220668.9.peg.1081 and 220668.9.peg.2928) or (220668.9.peg.1081 and 220668.9.peg.2941) or (220668.9.peg.1081 and 220668.9.peg.2941) or (220668.9.peg.1081 and 220668.9.peg.2941) or (220668.9.peg.1081 and 220668.9.peg.750) or (220668.9.peg.1081 and 220668.9.peg.750) or (220668.9.peg.1081 and 220668.9.peg.750) or (220668.9.peg.1081 and 220668.9.peg.767) or (220668.9.peg.1081 and 220668.9.peg.767) or (220668.9.peg.1081 and 220668.9.peg.767) | -
D sorbitol transport via PEPPyr PTS | Phosphoenolpyruvate [cytosol] + D-glucitol [extracellular space] -> pyruvate [cytosol] + D-Sorbitol 6-phosphate [cytosol] | several | - | (220668.9.peg.1081 and 220668.9.peg.3020 and 220668.9.peg.3021 and 220668.9.peg.3022) or (220668.9.peg.1081 and 220668.9.peg.3050 and 220668.9.peg.3051 and 220668.9.peg.3052) | -
L-serine reversible transport via proton symport | H+ [extracellular space] + L-serine [extracellular space] <-> H+ [cytosol] + L-serine [cytosol] | several | - | 220668.9.peg.1529 or 220668.9.peg.1895 or 220668.9.peg.2784 or 220668.9.peg.318 or 220668.9.peg.414 | -
sulfate transport in via proton symport | H+ [extracellular space] + sulfate [extracellular space] <-> H+ [cytosol] + sulfate [cytosol] | several | - | - | -
spermidine transport via ABC system | ATP [cytosol] + H2O [cytosol] + Spermidine [extracellular space] -> ADP [cytosol] + H+ [cytosol] + phosphate [cytosol] + Spermidine [cytosol] | several | 3.6.3.31 | 220668.9.peg.267 and 220668.9.peg.268 and 220668.9.peg.269 and 220668.9.peg.270 | -
stachyose transport via ABC system (import) | ATP [cytosol] + H2O [cytosol] + Stachyose [extracellular space] -> ADP [cytosol] + H+ [cytosol] + phosphate [cytosol] + Stachyose [cytosol] | several | - | - | -
succinate transport via proton symport | H+ [extracellular space] + Succinate [extracellular space] <-> H+ [cytosol] + Succinate [cytosol] | several | - | - | -
sucrose transport via PEP:Pyr PTS | Phosphoenolpyruvate [cytosol] + Sucrose [extracellular space] -> pyruvate [cytosol] + Sucrose 6-phosphate [cytosol] | several | - | (220668.9.peg.1081 and 220668.9.peg.153) or (220668.9.peg.1081 and 220668.9.peg.2689) or (220668.9.peg.1081 and 220668.9.peg.2936) | -
Tetrahydrofolate secretion | 5,6,7,8-Tetrahydrofolate [cytosol] -> 5,6,7,8-Tetrahydrofolate [extracellular space] | several | - | - | -
thiamine transport via ABC system | ATP [cytosol] + H2O [cytosol] + Thiamin [extracellular space] -> ADP [cytosol] + H+ [cytosol] + phosphate [cytosol] + Thiamin [cytosol] | several | - | 220668.9.peg.180 and 220668.9.peg.181 | -
Thiamine Transport in via Proton Antiport | H+ [cytosol] + Thiamin [extracellular space] <-> H+ [extracellular space] + Thiamin [cytosol] | several | - | 220668.9.peg.2813 | -
L-threonine reversible transport via proton symport | H+ [extracellular space] + L-threonine [extracellular space] <-> H+ [cytosol] + L-threonine [cytosol] | several | - | - | -
trehalose transport via PEP:Pyr PTS | Phosphoenolpyruvate [cytosol] + Trehalose [extracellular space] -> pyruvate [cytosol] + alpha,alpha-Trehalose 6-phosphate [cytosol] | several | 2.7.1.69 | (220668.9.peg.1081 and 220668.9.peg.219 and 220668.9.peg.220) or (220668.9.peg.1081 and 220668.9.peg.219 and 220668.9.peg.220) or (220668.9.peg.1081 and 220668.9.peg.2706) | -
Tetradecanoate (Transport) | tetradecanoate (n-C14:0) [extracellular space] <-> tetradecanoate (n-C14:0) [cytosol] | several | - | - | -
L-tyrosine reversible transport via proton symport | H+ [extracellular space] + L-tyrosine [extracellular space] <-> H+ [cytosol] + L-tyrosine [cytosol] | several | - | - | -
uracil transport in via proton symport | H+ [extracellular space] + uracil [extracellular space] -> H+ [cytosol] + uracil [cytosol] | several | - | 220668.9.peg.2004 or 220668.9.peg.2813 | -
Urea Transport via Facilitate Diffusion | Urea [extracellular space] <-> Urea [cytosol] | several | - | - | -
L-valine transport via ABC system | ATP [cytosol] + H2O [cytosol] + L-valine [extracellular space] -> ADP [cytosol] + H+ [cytosol] + phosphate [cytosol] + L-valine [cytosol] | several | - | 220668.9.peg.2488 and 220668.9.peg.2489 and 220668.9.peg.2490 and 220668.9.peg.2491 and 220668.9.peg.2492 | -
L-valine reversible transport via proton symport | H+ [extracellular space] + L-valine [extracellular space] <-> H+ [cytosol] + L-valine [cytosol] | several | - | 220668.9.peg.1869 or 220668.9.peg.2884 or 220668.9.peg.331 | -
xanthine transport in via proton symport | H+ [extracellular space] + Xanthine [extracellular space] <-> H+ [cytosol] + Xanthine [cytosol] | several | - | 220668.9.peg.2266 | -
D-Xylose Reversible Transport | aldehydo-D-xylose [extracellular space] <-> aldehydo-D-xylose [cytosol] | several | - | 220668.9.peg.281 or 220668.9.peg.2967 or 220668.9.peg.830 | -
Active Transport | Citrate [extracellular space] + H+ [extracellular space] <-> Citrate [cytosol] + H+ [cytosol] | several | - | - | -
Major Facilitator (Mfs) Tcdb:2.A.18.6.3 | L-glutamate(1-) [extracellular space] + Sodium [extracellular space] -> L-glutamate(1-) [cytosol] + Sodium [cytosol] | several | - | 220668.9.peg.2358 | -
Major Facilitator(MFS) TCDB:2.A.1.14.6 | Chloride [extracellular space] <-> Chloride [cytosol] | several | - | - | -
Copper transport via ABC system | ATP [cytosol] + Cu2+ [extracellular space] + H2O [cytosol] -> ADP [cytosol] + Cu2+ [cytosol] + H+ [cytosol] + phosphate [cytosol] | several | 3.6.3.4 | 220668.9.peg.2804 | -
Copper export via ATPase | ATP [cytosol] + Cu2+ [cytosol] + H2O [cytosol] -> ADP [cytosol] + Cu2+ [extracellular space] + H+ [cytosol] + phosphate [cytosol] | several | 3.6.3, 3.6.3.4 | 220668.9.peg.2804 | -
L-lysine reversible transport via proton symport | H+ [extracellular space] + L-lysinium(1+) [extracellular space] <-> H+ [cytosol] + L-lysinium(1+) [cytosol] | several | - | 220668.9.peg.854 | -
L-lysine transport out via proton antiport (cytoplasm to extracellular) | H+ [extracellular space] + L-lysinium(1+) [cytosol] -> H+ [cytosol] + L-lysinium(1+) [extracellular space] | several | - | 220668.9.peg.1181 | -
magnesium transport via ABC system | ATP [cytosol] + H2O [cytosol] + magnesium [extracellular space] -> ADP [cytosol] + H+ [cytosol] + magnesium [cytosol] + phosphate [cytosol] | several | 3.6.3.2 | - | -
magnesium transport in/out via permease (no H+) | magnesium [cytosol] <-> magnesium [extracellular space] | several | - | 220668.9.peg.1864 or 220668.9.peg.2155 | -
nitrite transport in via proton symport, reversible | H+ [extracellular space] + Nitrite [extracellular space] <-> H+ [cytosol] + Nitrite [cytosol] | several | - | 220668.9.peg.1243 | -
nitrate transport in via nitrite antiport | Nitrite [cytosol] + Nitrate [extracellular space] -> Nitrite [extracellular space] + Nitrate [cytosol] | several | - | lp_1481 | -
D-ribose transport out via ABC system | ATP [cytosol] + H2O [cytosol] + D-ribose [cytosol] -> ADP [cytosol] + H+ [cytosol] + phosphate [cytosol] + D-ribose [extracellular space] | several | - | 220668.9.peg.3057 | -
D-ribose transport via ABC system | ATP [cytosol] + H2O [cytosol] + D-ribose [extracellular space] -> ADP [cytosol] + H+ [cytosol] + phosphate [cytosol] + D-ribose [cytosol] | several | 3.6.3.17 | 220668.9.peg.3056 and 220668.9.peg.3057 | -